Propanoate metabolism in Firmicutes bacterium CAG:129
Subsystem of 1263003.0 (lanl/friendlyNets), a genome-scale metabolic model of Firmicutes bacterium CAG:129. It holds 5 reactions and 5 genes.
The model file names no subsystems; reactions are grouped by the subsystem or pathway that their identifiers have in BiGG, VMH, KEGG or MetaCyc, so a group may be only a fragment of its pathway.

1. (S)-methylmalonyl-CoA carboxy-lyase (propanoyl-CoA-forming) (rxn00672_c0), EC 4.1.1.41, 4.1.1.94, 7.2.4.3
   D-methylmalonyl-CoA + H+ -> Propionyl-CoA + CO2  (cytosol)
   Genes: CCZ45647.1

2. propanoyl-CoA:phosphate propanoyltransferase (rxn00670_c0), EC 2.3.1.-, 2.3.1.222, 2.3.1.8
   Phosphate + Propionyl-CoA <-> Propionyl phosphate + CoA  (cytosol)
   Genes: CCZ46046.1

3. glycerone-phosphate phosphate-lyase (methylglyoxal-forming) (rxn00748_c0), EC 4.2.3.3
   Glycerone-phosphate -> 2-Oxopropanal + Phosphate  (cytosol)
   Genes: CCZ45701.1

4. aldose reductase (methylglyoxal) (rxn01832_c0), EC 1.1.1.-
   NADPH + H+ + 2-Oxopropanal <-> Acetol + NADP  (cytosol)
   Genes: CCZ46640.1

5. Propane-1,3-diol:NAD+ 1-oxidoreductase (rxn01710_c0), EC 1.1.1.1, 1.1.1.202
   Propanal + NADH + H+ <-> Optal + NAD  (cytosol)
   Genes: CCZ46286.1

Genes: CCZ45647.1, CCZ45701.1, CCZ46046.1, CCZ46640.1, CCZ46286.1